BV (cumbof/muODE): TCA cycle VII (acetate-producers)
Organism: an organism or community that the file does not name
29 reactions and 9 genes.

1. (S)-Malate:oxygen oxidoreductase, EC 1.1.5.4
   L-Malate + O2 -> Oxaloacetate + H2O2  (cytosol)
   KEGG R00360; MetaNetX MNXR101715

2. acetyl-CoA:oxaloacetate C-acetyltransferase (thioester-hydrolysing), EC 2.3.3.3, 2.3.3.16, 2.3.3.1
   H2O + Acetyl-CoA + Oxaloacetate -> H+ + CoA + Citrate  (cytosol)
   Genes: CP000139_1_1987
   KEGG R00351; MetaNetX MNXR96920

3. citrate hydroxymutase, EC 4.2.1.3
   Citrate <-> Isocitrate  (cytosol)
   Genes: CP000139_1_1985
   KEGG R01324; MetaNetX MNXR95384

4. Isocitrate:NADP+ oxidoreductase (decarboxylating), EC 1.1.1.42
   NADP + Isocitrate -> CO2 + NADPH + 2-Oxoglutarate  (cytosol)
   Genes: CP000139_1_1986
   KEGG R00267; MetaNetX MNXR100781

5. 2-oxoglutarate synthase, EC 1.2.7.3
   CO2 + H+ + Succinyl-CoA + 2 Reducedferredoxin <-> 2-Oxoglutarate + CoA + 2 Oxidizedferredoxin  (cytosol)
   Genes: CP000139_1_991 or CP000139_1_998

6. Isocitrate:NADP+ oxidoreductase (decarboxylating), EC 1.1.1.42
   NADP + Isocitrate <-> H+ + NADPH + Oxalosuccinate  (cytosol)
   Genes: CP000139_1_1986
   KEGG R01899; MetaNetX MNXR105340

7. oxalosuccinate carboxy-lyase (2-oxoglutarate-forming), EC 1.1.1.42
   H+ + Oxalosuccinate -> CO2 + 2-Oxoglutarate  (cytosol)
   Genes: CP000139_1_1986
   KEGG R00268; MetaNetX MNXR105305

8. Isocitrate:NADP+ oxidoreductase, EC 1.1.1.42
   NADP + D-threo-Isocitric acid <-> H+ + NADPH + Oxalosuccinate  (cytosol)
   Genes: CP000139_1_1986

9. Isocitrate:NADP+ oxidoreductase, EC 1.1.1.42
   NADP + D-erythro-Isocitric acid <-> H+ + NADPH + Oxalosuccinate  (cytosol)
   Genes: CP000139_1_1986

10. isocitrate hydro-lyase (cis-aconitate-forming), EC 4.2.1.3
   Isocitrate <-> H2O + cis-Aconitate  (cytosol)
   Genes: CP000139_1_1985
   KEGG R01900; MetaNetX MNXR95387

11. citrate hydro-lyase (cis-aconitate-forming), EC 4.2.1.3
   Citrate <-> H2O + cis-Aconitate  (cytosol)
   Genes: CP000139_1_1985
   KEGG R01325; MetaNetX MNXR95386

12. isocitrate hydro-lyase (cis-aconitate-forming), EC 4.2.1.3
   D-threo-Isocitric acid <-> H2O + cis-Aconitate  (cytosol)
   Genes: CP000139_1_1985

13. isocitrate hydro-lyase (cis-aconitate-forming), EC 4.2.1.3
   D-erythro-Isocitric acid <-> H2O + cis-Aconitate  (cytosol)
   Genes: CP000139_1_1985

14. citrate hydroxymutase, EC 4.2.1.3
   Citrate <-> D-threo-Isocitric acid  (cytosol)
   Genes: CP000139_1_1985

15. Isocitrate:NADP+ oxidoreductase (decarboxylating), EC 1.1.1.42
   NADP + D-threo-Isocitric acid -> CO2 + NADPH + 2-Oxoglutarate  (cytosol)
   Genes: CP000139_1_1986

16. citrate hydroxymutase, EC 4.2.1.3
   Citrate <-> D-erythro-Isocitric acid  (cytosol)
   Genes: CP000139_1_1985

17. Isocitrate:NADP+ oxidoreductase (decarboxylating), EC 1.1.1.42
   NADP + D-erythro-Isocitric acid -> CO2 + NADPH + 2-Oxoglutarate  (cytosol)
   Genes: CP000139_1_1986

18. (S)-malate hydro-lyase (fumarate-forming), EC 4.2.1.2
   L-Malate <-> H2O + Fumarate  (cytosol)
   Genes: CP000139_1_1887 or CP000139_1_3908
   KEGG R01082; MetaNetX MNXR99705

19. fumarate reductase, EC 1.3.5.1
   Fumarate + Menaquinol 8 -> Succinate + Menaquinone 8  (cytosol)
   Genes: CP000139_1_1130

20. fumarate reductase complex (i.e. FRD, involved in anaerobic respiration, repressed in aerobic respiration), EC 1.3.5.1
   Succinate + Ubiquinone-8 -> Fumarate + Ubiquinol-8  (cytosol)
   Genes: CP000139_1_1130

21. fumarate reductase, EC 1.3.5.1
   Fumarate + 2-Demethylmenaquinol 8 -> Succinate + 2-Demethylmenaquinone 8  (cytosol)
   Genes: CP000139_1_1130

22. Succinic dehydrogenase, EC 1.3.5.1
   Succinate + Ubiquinone-6 -> Fumarate + Ubiquinol-6  (cytosol)
   Genes: CP000139_1_1130

23. fumarate reductase, EC 1.3.5.1
   Fumarate + Menaquinol6 -> Succinate + Menaquinone6  (cytosol)
   Genes: CP000139_1_1130

24. succinate dehydrogenase (menaquinol 7:0 proton), EC 1.3.5.1
   Fumarate [cytosol] + mql7 [extracellular space] <-> Succinate [cytosol] + Menaquinone 7 [extracellular space]
   Genes: CP000139_1_1130

25. RXN-8807, EC 2.8.3.18
   Acetyl-CoA + Succinate <-> Acetate + Succinyl-CoA  (cytosol)
   Genes: CP000139_1_1182

26. MDH4, EC 1.1.5.4
   L-Malate + Menaquinone6 -> Oxaloacetate + Menaquinol6  (cytosol)

27. succinate dehydrogenase (methylmenaquinol 7: 0proton), EC 1.3.5.1
   Fumarate [cytosol] + methymenaquinol 7 [extracellular space] -> Succinate [cytosol] + methylmenaquinone 7 [extracellular space]
   Genes: CP000139_1_1130

28. Malate dehydrogenase (menaquinone 8 as acceptor), EC 1.1.5.4
   L-Malate + Menaquinone 8 -> Oxaloacetate + Menaquinol 8  (cytosol)

29. FAD-dependent malate dehydrogenase, EC 1.1.5.4
   L-Malate + Ubiquinone-8 -> Oxaloacetate + Ubiquinol-8  (cytosol)

Genes: CP000139_1_1986, CP000139_1_1987, CP000139_1_1887, CP000139_1_3908, CP000139_1_1985, CP000139_1_1130, CP000139_1_1182, CP000139_1_991, CP000139_1_998